ecoli_k12_genome (kshitijtandon/fisabio-gapseq-workshop): succinate fermentation to butanoate
Organism: an organism or community that the file does not name
8 reactions and 6 genes.

reaction | equation | compartment | EC | gene rule | PMID
4-Hydroxybutanoate:NAD+ oxidoreductase | NAD + 4-Hydroxybutanoate <-> H+ + NADH + 4-Oxobutanoate | cytosol | 1.1.1.61 | NP_418318.1 | -
succinate-semialdehyde:NADP+ oxidoreductase (CoA-acylating) | H+ + NADPH + Succinyl-CoA <-> NADP + CoA + 4-Oxobutanoate | cytosol | 1.2.1.76 | NP_415757.1 | -
Butanoyl-CoA:acetate CoA-transferase | Acetate + Butyryl-CoA <-> Acetyl-CoA + Butyrate | cytosol | 2.8.3.1, 2.8.3.8 | (NP_416209.1 or NP_416725.1) and NP_416726.1 | -
Acetoacetyl-CoA:acetate CoA-transferase | Acetate + Acetoacetyl-CoA <-> Acetyl-CoA + Acetoacetate | cytosol | 2.8.3.1, 2.8.3.8 | (NP_416209.1 or NP_416725.1) and NP_416726.1 | -
3-hydroxy-5-oxohexanoyl-CoA:acetate CoA-transferase | H+ + Acetyl-CoA + 3-Hydroxy-5-oxohexanoate <-> Acetate + 3-Hydroxy-5-oxohexanoyl-CoA | cytosol | 2.8.3.1, 2.8.3.8 | (NP_416209.1 or NP_416725.1) and NP_416726.1 | -
Acyl-CoA:acetate CoA-transferase | Acetate + Acyl-CoA -> H+ + Acetyl-CoA + Alkanate | cytosol | 2.8.3.1, 2.8.3.8 | (NP_416209.1 or NP_416725.1) and NP_416726.1 | -
Acetyl-CoA:hexanoate-CoA transferase | Acetyl-CoA + Hexanoate <-> Acetate + Hexanoyl-CoA | cytosol | 2.8.3.1, 2.8.3.8 | (NP_416209.1 or NP_416725.1) and NP_416726.1 | -
RXN-8807 | Acetyl-CoA + Succinate <-> Acetate + Succinyl-CoA | cytosol | 2.8.3.18 | NP_417395.1 | -

Genes: NP_416209.1, NP_416725.1, NP_416726.1, NP_418318.1, NP_415757.1, NP_417395.1